# Cardiolipin Biosynthesis CL(i-14:0/i-15:0/21:0/22:0) (PW538362)

Organism: Mus musculus
Category: Metabolic
Propagated by homology from PW449759

## Summary
Cardiolipin (CL) is an important component of the inner mitochondrial membrane where it constitutes about 20% of the total lipid composition. It is essential for the optimal function of numerous enzymes that are involved in mitochondrial energy metabolism (Wikipedia). Cardiolipin biosynthesis occurs mainly in the mitochondria, but there also exists an alternative synthesis route for CDP-diacylglycerol that takes place in the endoplasmic reticulum. This second route may supplement this pathway. All membrane-localized enzymes are coloured dark green in the image. First, dihydroxyacetone phosphate (or glycerone phosphate) from glycolysis is used by the cytosolic enzyme glycerol-3-phosphate dehydrogenase [NAD(+)] to synthesize sn-glycerol 3-phosphate. Second, the mitochondrial outer membrane enzyme glycerol-3-phosphate acyltransferase esterifies an acyl-group to the sn-1 position of sn-glycerol 3-phosphate to form 1-acyl-sn-glycerol 3-phosphate (lysophosphatidic acid or LPA). Third, the enzyme 1-acyl-sn-glycerol-3-phosphate acyltransferase converts LPA into phosphatidic acid (PA or 1,2-diacyl-sn-glycerol 3-phosphate) by esterifying an acyl-group to the sn-2 position of the glycerol backbone. PA is then transferred to the inner mitochondrial membrane to continue cardiolipin synthesis. Fourth, magnesium-dependent phosphatidate cytidylyltransferase catalyzes the conversion of PA into CDP-diacylglycerol. Fifth, CDP-diacylglycerol--glycerol-3-phosphate 3-phosphatidyltransferase synthesizes phosphatidylglycerophosphate (PGP). Sixth, phosphatidylglycerophosphatase and protein-tyrosine phosphatase dephosphorylates PGP to form phosphatidylglycerol (PG). Last, cardiolipin synthase catalyzes the synthesis of cardiolipin by transferring a phosphatidyl group from a second CDP-diacylglycerol to PG. It requires a divalent metal cation cofactor.

## Reactions among these elements
1. Dihydroxyacetone phosphate + NADH => Glycerol 3-phosphate + NAD; catalysed by Glycerol-3-phosphate dehydrogenase [NAD(+)], cytoplasmic (Gpd1)
2. Isotetradecanoyl-CoA + Glycerol 3-phosphate => Coenzyme A + LysoPA(i-14:0/0:0); catalysed by Glycerol-3-phosphate acyltransferase
3. LysoPA(i-14:0/0:0) + Isopentadecanoyl-CoA => PA(i-14:0/i-15:0) + Coenzyme A; catalysed by 1-Acyl-sn-glycerol-3-phosphate acyltransferase epsilon
4. Cytidine triphosphate + PA(i-14:0/i-15:0) => Pyrophosphate + CDP-DG(i-14:0/i-15:0); catalysed by Phosphatidate cytidylyltransferase 2
5. CDP-DG(i-14:0/i-15:0) + Glycerol 3-phosphate => PGP(i-14:0/i-15:0) + Cytidine monophosphate; catalysed by CDP-diacylglycerol--glycerol-3-phosphate 3-phosphatidyltransferase, mitochondrial

## Proteins
Glycerol-3-phosphate dehydrogenase [NAD(+)], cytoplasmic (Gpd1, P13707); Glycerol-3-phosphate dehydrogenase [NAD(+)], cytoplasmic (Gpd1, Q5DTS5); 1-Acyl-sn-glycerol-3-phosphate acyltransferase epsilon (Agpat5, Q9D1E8); 1-acyl-sn-glycerol-3-phosphate acyltransferase epsilon (Agpat5, Q8CGN6); Phosphatidate cytidylyltransferase 2 (Cds2, Q99L43); Phosphatidate cytidylyltransferase 2 (Cds2, Q6NSU1); CDP-diacylglycerol--glycerol-3-phosphate 3-phosphatidyltransferase, mitochondrial (Pgs1, Q8BHF7); CDP-diacylglycerol--glycerol-3-phosphate 3-phosphatidyltransferase, mitochondrial (Pgs1, Q8R4R7); Phosphatidylglycerophosphatase and protein-tyrosine phosphatase 1 (Ptpmt1, Q66GT5); Phosphatidylglycerophosphatase and protein-tyrosine phosphatase 1 (Ptpmt1, Q9D622); Glycerol-3-phosphate acyltransferase; Cardiolipin synthase

## Genes in the diagram
Gpam, Crls1

## Metabolites
CDP-DG(i-14:0/i-15:0); Coenzyme A; Cytidine monophosphate; Cytidine triphosphate; Dihydroxyacetone phosphate; Glycerol 3-phosphate; Hydrogen Ion; Isopentadecanoyl-CoA; Isotetradecanoyl-CoA; LysoPA(i-14:0/0:0); NAD; NADH; PA(i-14:0/i-15:0); PG(16:0/16:0); PGP(i-14:0/i-15:0); Phosphate; Pyrophosphate; Water